39488.252 (emmamglass/ProbioticsAndWomensHealth): Glyoxylate and dicarboxylate metabolism
Organism: Anaerobutyricum hallii
7 reactions and 13 genes.
The model file names no subsystems; reactions are grouped by the subsystem or pathway that their identifiers have in BiGG, VMH, KEGG or MetaCyc, so a group may be only a fragment of its pathway.
Identifiers like ehl:EHLA_0738 are KEGG genes, often of other species, which seem to stand in for this genome's matching genes.

1. Phosphoglycolate Phosphatase, Glyoxysomal, EC 3.1.3.18
   2-Phosphoglycolate + H2O => Glycolate + Phosphate  (cytosol)
   Genes: ehl:EHLA_0738 or bpb:bpr_I0670 or spoa:EQM13_06900

2. (S)-2-Hydroxy-Acid Oxidase, EC 1.1.3.15
   O2 + Glycolate => Glyoxalate + H2O2  (cytosol)
   Genes: ehl:EHLA_0974 or bts:Btus_1991

3. (R,R)-Tartrate Hydro-Lyase (Oxaloacetate-Forming), EC 4.2.1.32
   Tartrate => Oxaloacetate + H2O  (cytosol)
   Genes: ehl:EHLA_0523 or ehl:EHLA_0522

4. 1,2-Ethanediol:Nad+ Oxidoreductase, EC 1.1.1.77
   1,2-Ethanediol + NAD <=> NADH + H+ + Glycolaldehyde  (cytosol)
   Genes: ehl:EHLA_2227

5. CAT, EC 1.11.1.21, 1.11.1.6
   2 H2O2 => 2 H2O + O2  (cytosol)
   Genes: rsa:RSal33209_0845

6. Formyltetrahydrofolate Hydrolase, EC 3.5.1.10
   H2O + 10-Formyltetrahydrofolate <=> Formate + H+ + Tetrahydrofolate  (cytosol)
   Genes: hab:SG26_10465

7. Nad+ Oxidoreductase, EC 1.17.1.9, 1.2.1.2
   NAD + Formate => NADH + CO2  (cytosol)
   Genes: tos:Theos_1375 or amae:I876_05045 or mff:MFFC18_30690